Sulfur metabolism in Neisseria meningitidis MC58
Subsystem of EMBL GEMs Neisseria meningitidis MC58, a genome-scale metabolic model of Neisseria meningitidis MC58. It holds 4 reactions and 5 genes.
The model file names no subsystems; reactions are grouped by the subsystem or pathway that their identifiers have in BiGG, VMH, KEGG or MetaCyc, so a group may be only a fragment of its pathway.

- Adenosine 5'-phosphosulfate + Reduced thioredoxin -> AMP + 2 H+ + Sulfite + Oxidized thioredoxin in the cytosol. Adenosine 5'-phosphosulfate reductase; (EC 1.8.4.10), encoded by NP_274219.1.
- 5 H+ + 3 NADPH + Sulfite -> 3 H2O + Hydrogen sulfide + 3 NADP+ in the cytosol. Sulfite reductase (NADPH2) (EC 1.8.1.2), encoded by (NP_274179.1 and NP_274180.1) or (NP_274179.1 and NP_274216.1) or (NP_274180.1 and NP_274215.1) or (NP_274215.1 and NP_274216.1).
- 2 Reduced glutathione + Thiosulfate <-> Oxidized glutathione + Hydrogen sulfide + Sulfite in the cytosol. Thiosulfate Reductase (EC 2.8.1.3), no gene assigned.
- 3 H2O + 3 NADP+ + Methanethiol <-> 4 H+ + Methanesulfonate + 3 NADPH in the cytosol. Metanesulfonate reductase  NADPH2 (EC 1.8.2.2), no gene assigned.

Genes: NP_274219.1, NP_274179.1, NP_274180.1, NP_274216.1, NP_274215.1